KBase model GCF_000746645.1: Glutathione metabolism
Organism: Acinetobacter baumannii
5 reactions and 11 genes.
The model file names no subsystems; reactions are grouped by the subsystem or pathway that their identifiers have in BiGG, VMH, KEGG or MetaCyc, so a group may be only a fragment of its pathway.

1. gamma-L-Glutamyl-L-cysteine:glycine ligase (ADP-forming), EC 6.3.2.3
   ATP + Glycine + gamma-Glutamylcysteine → ADP + Phosphate + GSH + H+  (cytosol)
   Genes: IX87_RS13415

2. Glutathione:hydrogen-peroxide oxidoreductase, EC 1.11.1.9
   H2O2 + 2 GSH → 2 H2O + Oxidized glutathione  (cytosol)
   Genes: IX87_RS02785 and IX87_RS15060

3. glutathione gamma-glutamylaminopeptidase, EC 2.3.2.2, 3.4.19.13
   H2O + GSH ⇌ L-Glutamate + Cys-Gly  (cytosol)
   Genes: IX87_RS01535

4. L-Glutamate:L-cysteine gamma-ligase (ADP-forming), EC 6.3.2.2
   ATP + L-Glutamate + L-Cysteine → ADP + Phosphate + H+ + gamma-Glutamylcysteine  (cytosol)
   Genes: IX87_RS13600

5. L-cysteinylglycine dipeptidase, EC 3.4.11.1, 3.4.11.2, 3.4.11.23
   H2O + Cys-Gly ⇌ Glycine + L-Cysteine  (cytosol)
   Genes: (IX87_RS07795 and IX87_RS20795) or IX87_RS15370 or (IX87_RS08310 and IX87_RS06275) or IX87_RS07285

Genes: IX87_RS13415, IX87_RS13600, IX87_RS07795, IX87_RS20795, IX87_RS15370, IX87_RS08310, IX87_RS06275, IX87_RS07285, IX87_RS02785, IX87_RS15060, IX87_RS01535